Cysteine Metabolism in an organism or community that the file does not name
Subsystem of NP_bin_53_pep (JianfengLiu1/Biohydrogen_GEMs_iMeta), a genome-scale metabolic model of an organism or community that the file does not name. It holds 10 reactions and 11 genes.
The model file names no subsystems; reactions are grouped by the subsystem or pathway that their identifiers have in BiGG, VMH, KEGG or MetaCyc, so a group may be only a fragment of its pathway.

1. 3-sulfino-alanine transaminase (irreversible), EC 2.6.1.1
   3-Sulfino-L-alanine + 2-Oxoglutarate + H+ <-> 3-Sulfinopyruvate + L-Glutamate  (cytosol)
   MetaNetX MNXR94980

2. Adenylyl-sulfate kinase, EC 2.7.1.25
   Adenosine 5'-phosphosulfate + ATP -> ADP + H+ + 3'-Phosphoadenylyl sulfate  (cytosol)
   Genes: NP_bin_53_GM000592 or NP_bin_53_GM000594
   Rhea 24152, 24153; KEGG R00509; MetaNetX MNXR95159

3. Phosphoadenylyl-sulfate reductase (thioredoxin), EC 1.8.4.8
   3'-Phosphoadenylyl sulfate + Reduced thioredoxin -> 2 H+ + Adenosine 3',5'-bisphosphate + Sulfite + Oxidized thioredoxin  (cytosol)
   Genes: NP_bin_53_GM002000
   KEGG R02021; MetaNetX MNXR102376

4. 3',5'-bisphosphate nucleotidase, EC 3.1.3.7, 3.1.3.97
   H2O + Adenosine 3',5'-bisphosphate -> AMP + Phosphate  (cytosol)
   Genes: NP_bin_53_GM000318 or NP_bin_53_GM001435
   Rhea 10040, 10041; KEGG R00188; MetaNetX MNXR96321

5. Alanyl aminopeptidase (cys-gly), EC 3.4.11.1, 3.4.11.2, 3.4.11.23, 3.4.13.-, 3.4.13.18
   Cys Gly + H2O -> L-Cysteine + Glycine  (cytosol)
   Genes: NP_bin_53_GM000397 or NP_bin_53_GM000949 or NP_bin_53_GM001990
   Rhea 28783, 28784; KEGG R00899; MetaNetX MNXR95828

6. Cysteine Desulfhydrase, EC 4.4.1.1, 4.4.1.28, 4.4.1.8
   L-Cysteine + H2O -> Hydrogen sulfide + Ammonium + Pyruvate  (cytosol)
   Genes: NP_bin_53_GM000433 or NP_bin_53_GM001189
   Rhea 24931, 24932; KEGG R00782; MetaNetX MNXR96994

7. Cysteine transaminase, EC 2.6.1.1, 2.6.1.3
   2-Oxoglutarate + L-Cysteine -> L-Glutamate + Mercaptopyruvate  (cytosol)
   Genes: NP_bin_53_GM000153
   Rhea 17441, 17442; KEGG R00895, R00896; MetaNetX MNXR96990

8. ASPA2
   3-Sulfino-L-alanine + 2-Oxoglutarate + H+ -> 3-Sulfinopyruvate + L-Glutamate  (cytosol)
   Genes: NP_bin_53_GM000153

9. S-sulfo-L-cysteine sulfite lyase
   2 Reduced glutathione + S-Sulfo-L-cysteine -> L-Cysteine + Oxidized glutathione + H+ + Sulfite  (cytosol)
   MetaNetX MNXR104299

10. Serine O-acetyltransferase, EC 2.3.1.30
   Acetyl-CoA + L-Serine <-> O-Acetyl-L-serine + Coenzyme A  (cytosol)
   Rhea 24560, 24561; KEGG R00586; MetaNetX MNXR104275

Genes: NP_bin_53_GM000592, NP_bin_53_GM000594, NP_bin_53_GM000397, NP_bin_53_GM000949, NP_bin_53_GM001990, NP_bin_53_GM000153, NP_bin_53_GM000318, NP_bin_53_GM001435, NP_bin_53_GM000433, NP_bin_53_GM001189, NP_bin_53_GM002000